A KEGG organism pathway
Organism: Alkalihalobacillus sp. AL-G (Prokaryotes > Bacteria > Bacilli > Alkalihalobacillus)
Derived from the reference map by orthology, which does not show that the pathway is active here.
Only part of this genome's gene assignments is listed here. (part 1 of 5)

Reaction sequence 1:
1. Acetyl-[acyl-carrier protein] + Malonyl-[acyl-carrier protein] <=> Acetoacetyl-[acp]. Acetyl-[acyl-carrier protein] + Malonyl-[acyl-carrier protein] <=> Acetoacetyl-[acp] + CO2 + Acyl-carrier protein (R04355, EC 2.3.1.179). Catalysed by 3-oxoacyl-[acyl-carrier-protein] synthase II: fabF (MOJ78_08485).
2. Acetoacetyl-[acp] <=> (3R)-3-Hydroxybutanoyl-[acyl-carrier protein]. (3R)-3-Hydroxybutanoyl-[acyl-carrier protein] + NADP+ <=> Acetoacetyl-[acp] + NADPH + H+ (R04533, EC 1.1.1.100). Catalysed by 3-oxoacyl-[acyl-carrier protein] reductase: MOJ78_10165.
3. (3R)-3-Hydroxybutanoyl-[acyl-carrier protein] <=> But-2-enoyl-[acyl-carrier protein]. (3R)-3-Hydroxybutanoyl-[acyl-carrier protein] <=> But-2-enoyl-[acyl-carrier protein] + H2O (R04428, EC 4.2.1.59). Catalysed by 3-hydroxyacyl-[acyl-carrier-protein] dehydratase: fabZ (MOJ78_19330).
4. But-2-enoyl-[acyl-carrier protein] <=> Butyryl-[acp]. Butyryl-[acp] + NAD+ <=> But-2-enoyl-[acyl-carrier protein] + NADH + H+ (R04429, EC 1.3.1.9). Catalysed by enoyl-[acyl-carrier protein] reductase I: fabI (MOJ78_08665), fabI (MOJ78_11880); enoyl-[acyl-carrier protein] reductase II: MOJ78_04360. Alternatively: Butyryl-[acp] + NADP+ <=> But-2-enoyl-[acyl-carrier protein] + NADPH + H+ (R04430, EC 1.3.1.10). Catalysed by enoyl-[acyl-carrier protein] reductase I: fabI.
5. Butyryl-[acp] + Malonyl-[acyl-carrier protein] <=> 3-Oxohexanoyl-[acp]. Butyryl-[acp] + Malonyl-[acyl-carrier protein] <=> 3-Oxohexanoyl-[acp] + CO2 + Acyl-carrier protein (R04952, EC 2.3.1.179). Catalysed by 3-oxoacyl-[acyl-carrier-protein] synthase II: fabF.
6. 3-Oxohexanoyl-[acp] <=> (3R)-3-Hydroxyhexanoyl-[acyl-carrier protein]. (3R)-3-Hydroxyhexanoyl-[acyl-carrier protein] + NADP+ <=> 3-Oxohexanoyl-[acp] + NADPH + H+ (R04953, EC 1.1.1.100). Catalysed by 3-oxoacyl-[acyl-carrier protein] reductase: MOJ78_10165.
7. (3R)-3-Hydroxyhexanoyl-[acyl-carrier protein] <=> trans-Hex-2-enoyl-[acp]. (3R)-3-Hydroxyhexanoyl-[acyl-carrier protein] <=> trans-Hex-2-enoyl-[acp] + H2O (R04954, EC 4.2.1.59). Catalysed by 3-hydroxyacyl-[acyl-carrier-protein] dehydratase: fabZ.
8. trans-Hex-2-enoyl-[acp] <=> Hexanoyl-[acp]. Hexanoyl-[acp] + NAD+ <=> trans-Hex-2-enoyl-[acp] + NADH + H+ (R04955, EC 1.3.1.9). Catalysed by enoyl-[acyl-carrier protein] reductase I: fabI; enoyl-[acyl-carrier protein] reductase II: MOJ78_04360. Alternatively: Hexanoyl-[acp] + NADP+ <=> trans-Hex-2-enoyl-[acp] + NADPH + H+ (R04956, EC 1.3.1.10). Catalysed by enoyl-[acyl-carrier protein] reductase I: fabI.
9. Hexanoyl-[acp] + Malonyl-[acyl-carrier protein] <=> 3-Oxooctanoyl-[acp]. Hexanoyl-[acp] + Malonyl-[acyl-carrier protein] <=> 3-Oxooctanoyl-[acp] + CO2 + Acyl-carrier protein (R04957, EC 2.3.1.179). Catalysed by 3-oxoacyl-[acyl-carrier-protein] synthase II: fabF.
10. 3-Oxooctanoyl-[acp] <=> (3R)-3-Hydroxyoctanoyl-[acyl-carrier protein]. (3R)-3-Hydroxyoctanoyl-[acyl-carrier protein] + NADP+ <=> 3-Oxooctanoyl-[acp] + NADPH + H+ (R04536, EC 1.1.1.100). Catalysed by 3-oxoacyl-[acyl-carrier protein] reductase: MOJ78_10165.
11. (3R)-3-Hydroxyoctanoyl-[acyl-carrier protein] <=> trans-Oct-2-enoyl-[acp]. (3R)-3-Hydroxyoctanoyl-[acyl-carrier protein] <=> trans-Oct-2-enoyl-[acp] + H2O (R04537, EC 4.2.1.59). Catalysed by 3-hydroxyacyl-[acyl-carrier-protein] dehydratase: fabZ.
12. trans-Oct-2-enoyl-[acp] <=> Octanoyl-[acp]. Octanoyl-[acp] + NAD+ <=> trans-Oct-2-enoyl-[acp] + NADH + H+ (R04958, EC 1.3.1.9). Catalysed by enoyl-[acyl-carrier protein] reductase I: fabI; enoyl-[acyl-carrier protein] reductase II: MOJ78_04360. Alternatively: Octanoyl-[acp] + NADP+ <=> trans-Oct-2-enoyl-[acp] + NADPH + H+ (R04959, EC 1.3.1.10). Catalysed by enoyl-[acyl-carrier protein] reductase I: fabI.
13. Octanoyl-[acp] + Malonyl-[acyl-carrier protein] <=> 3-Oxodecanoyl-[acp]. Octanoyl-[acp] + Malonyl-[acyl-carrier protein] <=> 3-Oxodecanoyl-[acp] + CO2 + Acyl-carrier protein (R04960, EC 2.3.1.179). Catalysed by 3-oxoacyl-[acyl-carrier-protein] synthase II: fabF.
14. 3-Oxodecanoyl-[acp] <=> (3R)-3-Hydroxydecanoyl-[acyl-carrier protein]. (3R)-3-Hydroxydecanoyl-[acyl-carrier protein] + NADP+ <=> 3-Oxodecanoyl-[acp] + NADPH (R04534, EC 1.1.1.100). Catalysed by 3-oxoacyl-[acyl-carrier protein] reductase: MOJ78_10165.
15. (3R)-3-Hydroxydecanoyl-[acyl-carrier protein] <=> trans-Dec-2-enoyl-[acp]. (3R)-3-Hydroxydecanoyl-[acyl-carrier protein] <=> trans-Dec-2-enoyl-[acp] + H2O (R04535, EC 4.2.1.59). Catalysed by 3-hydroxyacyl-[acyl-carrier-protein] dehydratase: fabZ.
16. trans-Dec-2-enoyl-[acp] <=> Decanoyl-[acp]. Decanoyl-[acp] + NAD+ <=> trans-Dec-2-enoyl-[acp] + NADH + H+ (R04961, EC 1.3.1.9). Catalysed by enoyl-[acyl-carrier protein] reductase I: fabI; enoyl-[acyl-carrier protein] reductase II: MOJ78_04360. Alternatively: Decanoyl-[acp] + NADP+ <=> trans-Dec-2-enoyl-[acp] + NADPH + H+ (R04962, EC 1.3.1.10). Catalysed by enoyl-[acyl-carrier protein] reductase I: fabI.
17. Decanoyl-[acp] + Malonyl-[acyl-carrier protein] <=> 3-Oxododecanoyl-[acp]. Decanoyl-[acp] + Malonyl-[acyl-carrier protein] <=> 3-Oxododecanoyl-[acp] + CO2 + Acyl-carrier protein (R04963, EC 2.3.1.179). Catalysed by 3-oxoacyl-[acyl-carrier-protein] synthase II: fabF.
18. 3-Oxododecanoyl-[acp] <=> (3R)-3-Hydroxydodecanoyl-[acyl-carrier protein]. (3R)-3-Hydroxydodecanoyl-[acyl-carrier protein] + NADP+ <=> 3-Oxododecanoyl-[acp] + NADPH + H+ (R04964, EC 1.1.1.100). Catalysed by 3-oxoacyl-[acyl-carrier protein] reductase: MOJ78_10165.
19. (3R)-3-Hydroxydodecanoyl-[acyl-carrier protein] <=> trans-Dodec-2-enoyl-[acp]. (3R)-3-Hydroxydodecanoyl-[acyl-carrier protein] <=> trans-Dodec-2-enoyl-[acp] + H2O (R04965, EC 4.2.1.59). Catalysed by 3-hydroxyacyl-[acyl-carrier-protein] dehydratase: fabZ.
20. trans-Dodec-2-enoyl-[acp] <=> Dodecanoyl-[acyl-carrier protein]. Dodecanoyl-[acyl-carrier protein] + NAD+ <=> trans-Dodec-2-enoyl-[acp] + NADH + H+ (R04724, EC 1.3.1.9). Catalysed by enoyl-[acyl-carrier protein] reductase I: fabI; enoyl-[acyl-carrier protein] reductase II: MOJ78_04360. Alternatively: Dodecanoyl-[acyl-carrier protein] + NADP+ <=> trans-Dodec-2-enoyl-[acp] + NADPH + H+ (R04725, EC 1.3.1.10). Catalysed by enoyl-[acyl-carrier protein] reductase I: fabI.
21. Dodecanoyl-[acyl-carrier protein] + Malonyl-[acyl-carrier protein] <=> 3-Oxotetradecanoyl-[acp]. Dodecanoyl-[acyl-carrier protein] + Malonyl-[acyl-carrier protein] <=> 3-Oxotetradecanoyl-[acp] + CO2 + Acyl-carrier protein (R04726, EC 2.3.1.179). Catalysed by 3-oxoacyl-[acyl-carrier-protein] synthase II: fabF.
22. 3-Oxotetradecanoyl-[acp] <=> (3R)-3-Hydroxytetradecanoyl-[acyl-carrier protein]. (3R)-3-Hydroxytetradecanoyl-[acyl-carrier protein] + NADP+ <=> 3-Oxotetradecanoyl-[acp] + NADPH + H+ (R04566, EC 1.1.1.100). Catalysed by 3-oxoacyl-[acyl-carrier protein] reductase: MOJ78_10165.
23. (3R)-3-Hydroxytetradecanoyl-[acyl-carrier protein] <=> trans-Tetradec-2-enoyl-[acp]. (3R)-3-Hydroxytetradecanoyl-[acyl-carrier protein] <=> trans-Tetradec-2-enoyl-[acp] + H2O (R04568, EC 4.2.1.59). Catalysed by 3-hydroxyacyl-[acyl-carrier-protein] dehydratase: fabZ.
24. trans-Tetradec-2-enoyl-[acp] <=> Tetradecanoyl-[acp]. Tetradecanoyl-[acp] + NAD+ <=> trans-Tetradec-2-enoyl-[acp] + NADH + H+ (R04966, EC 1.3.1.9). Catalysed by enoyl-[acyl-carrier protein] reductase I: fabI; enoyl-[acyl-carrier protein] reductase II: MOJ78_04360. Alternatively: Tetradecanoyl-[acp] + NADP+ <=> trans-Tetradec-2-enoyl-[acp] + NADPH + H+ (R04967, EC 1.3.1.10). Catalysed by enoyl-[acyl-carrier protein] reductase I: fabI.
25. Tetradecanoyl-[acp] + Malonyl-[acyl-carrier protein] <=> 3-Oxohexadecanoyl-[acp]. Tetradecanoyl-[acp] + Malonyl-[acyl-carrier protein] <=> 3-Oxohexadecanoyl-[acp] + CO2 + Acyl-carrier protein (R04968, EC 2.3.1.179). Catalysed by 3-oxoacyl-[acyl-carrier-protein] synthase II: fabF.
26. 3-Oxohexadecanoyl-[acp] <=> (3R)-3-Hydroxypalmitoyl-[acyl-carrier protein]. (3R)-3-Hydroxypalmitoyl-[acyl-carrier protein] + NADP+ <=> 3-Oxohexadecanoyl-[acp] + NADPH + H+ (R04543, EC 1.1.1.100). Catalysed by 3-oxoacyl-[acyl-carrier protein] reductase: MOJ78_10165.
27. (3R)-3-Hydroxypalmitoyl-[acyl-carrier protein] <=> trans-Hexadec-2-enoyl-[acp]. (3R)-3-Hydroxypalmitoyl-[acyl-carrier protein] <=> trans-Hexadec-2-enoyl-[acp] + H2O (R04544, EC 4.2.1.59). Catalysed by 3-hydroxyacyl-[acyl-carrier-protein] dehydratase: fabZ.
28. trans-Hexadec-2-enoyl-[acp] <=> Hexadecanoyl-[acp]. Hexadecanoyl-[acp] + NAD+ <=> trans-Hexadec-2-enoyl-[acp] + NADH + H+ (R04969, EC 1.3.1.9). Catalysed by enoyl-[acyl-carrier protein] reductase I: fabI; enoyl-[acyl-carrier protein] reductase II: MOJ78_04360. Alternatively: Hexadecanoyl-[acp] + NADP+ <=> trans-Hexadec-2-enoyl-[acp] + NADPH + H+ (R04970, EC 1.3.1.10). Catalysed by enoyl-[acyl-carrier protein] reductase I: fabI.

Reaction sequence 2:
1. Pyruvate <=> (S)-2-Acetolactate. (S)-2-Acetolactate + CO2 <=> 2 Pyruvate (R00226, EC 2.2.1.6). Catalysed by acetolactate synthase I/III small subunit: ilvN (MOJ78_01800).
2. (S)-2-Acetolactate <=> 3-Hydroxy-3-methyl-2-oxobutanoic acid (R05071, EC 1.1.1.86). Catalysed by ketol-acid reductoisomerase: ilvC (MOJ78_01805).
3. 3-Hydroxy-3-methyl-2-oxobutanoic acid => (R)-2,3-Dihydroxy-3-methylbutanoate. (R)-2,3-Dihydroxy-3-methylbutanoate + NADP+ <=> 3-Hydroxy-3-methyl-2-oxobutanoic acid + NADPH + H+ (R04440, EC 1.1.1.86). Catalysed by ketol-acid reductoisomerase: ilvC.
* Alternative to steps 2-3: (S)-2-Acetolactate => (R)-2,3-Dihydroxy-3-methylbutanoate. (R)-2,3-Dihydroxy-3-methylbutanoate + NADP+ <=> (S)-2-Acetolactate + NADPH + H+ (R04439, EC 1.1.1.86). Catalysed by ketol-acid reductoisomerase: ilvC.
4. (R)-2,3-Dihydroxy-3-methylbutanoate <=> 3-Methyl-2-oxobutanoic acid. (R)-2,3-Dihydroxy-3-methylbutanoate <=> 3-Methyl-2-oxobutanoic acid + H2O (R04441, EC 4.2.1.9). Catalysed by dihydroxy-acid dehydratase: ilvD (MOJ78_01790).
5. 3-Methyl-2-oxobutanoic acid <=> L-Valine. L-Valine + 2-Oxoglutarate <=> 3-Methyl-2-oxobutanoic acid + L-Glutamate (R01214, EC 2.6.1.42). Catalysed by branched-chain amino acid aminotransferase: ilvE (MOJ78_01785).
6. New starting compound: 2-Oxobutanoate <=> (S)-2-Aceto-2-hydroxybutanoate. Pyruvate + 2-Oxobutanoate <=> (S)-2-Aceto-2-hydroxybutanoate + CO2 (R08648, EC 2.2.1.6). Catalysed by acetolactate synthase I/III small subunit: ilvN.
7. (S)-2-Aceto-2-hydroxybutanoate <=> (R)-3-Hydroxy-3-methyl-2-oxopentanoate (R05069, EC 1.1.1.86). Catalysed by ketol-acid reductoisomerase: ilvC.
8. (R)-3-Hydroxy-3-methyl-2-oxopentanoate => (R)-2,3-Dihydroxy-3-methylpentanoate. (R)-2,3-Dihydroxy-3-methylpentanoate + NADP+ <=> (R)-3-Hydroxy-3-methyl-2-oxopentanoate + NADPH + H+ (R05068, EC 1.1.1.86). Catalysed by ketol-acid reductoisomerase: ilvC.
9. (R)-2,3-Dihydroxy-3-methylpentanoate <=> (S)-3-Methyl-2-oxopentanoic acid. (R)-2,3-Dihydroxy-3-methylpentanoate <=> (S)-3-Methyl-2-oxopentanoic acid + H2O (R05070, EC 4.2.1.9). Catalysed by dihydroxy-acid dehydratase: ilvD.
10. (S)-3-Methyl-2-oxopentanoic acid <=> L-Isoleucine. L-Isoleucine + 2-Oxoglutarate <=> (S)-3-Methyl-2-oxopentanoic acid + L-Glutamate (R02199, EC 2.6.1.42). Catalysed by branched-chain amino acid aminotransferase: ilvE.

Reaction sequence 3:
1. 5-Phospho-alpha-D-ribose 1-diphosphate <=> 1-(5-Phospho-D-ribosyl)-ATP. 1-(5-Phospho-D-ribosyl)-ATP + Diphosphate <=> ATP + 5-Phospho-alpha-D-ribose 1-diphosphate (R01071, EC 2.4.2.17). Catalysed by ATP phosphoribosyltransferase: hisG (MOJ78_18270).
2. 1-(5-Phospho-D-ribosyl)-ATP <=> Phosphoribosyl-AMP. 1-(5-Phospho-D-ribosyl)-ATP + H2O <=> Phosphoribosyl-AMP + Diphosphate (R04035, EC 3.6.1.31). Catalysed by phosphoribosyl-AMP cyclohydrolase / phosphoribosyl-ATP pyrophosphohydrolase: hisIE (MOJ78_18240).
3. Phosphoribosyl-AMP <=> 5-(5-Phospho-D-ribosylaminoformimino)-1-(5-phosphoribosyl)-imidazole-4-carboxamide. Phosphoribosyl-AMP + H2O <=> 5-(5-Phospho-D-ribosylaminoformimino)-1-(5-phosphoribosyl)-imidazole-4-carboxamide (R04037, EC 3.5.4.19). Catalysed by phosphoribosyl-AMP cyclohydrolase / phosphoribosyl-ATP pyrophosphohydrolase: hisIE.
4. 5-(5-Phospho-D-ribosylaminoformimino)-1-(5-phosphoribosyl)-imidazole-4-carboxamide <=> N-(5'-Phospho-D-1'-ribulosylformimino)-5-amino-1-(5''-phospho-D-ribosyl)-4-imidazolecarboxamide (R04640, EC 5.3.1.16). Catalysed by phosphoribosylformimino-5-aminoimidazole carboxamide ribotide isomerase: hisA (MOJ78_18250).
5. N-(5'-Phospho-D-1'-ribulosylformimino)-5-amino-1-(5''-phospho-D-ribosyl)-4-imidazolecarboxamide <=> D-erythro-1-(Imidazol-4-yl)glycerol 3-phosphate. N-(5'-Phospho-D-1'-ribulosylformimino)-5-amino-1-(5''-phospho-D-ribosyl)-4-imidazolecarboxamide + L-Glutamine <=> D-erythro-1-(Imidazol-4-yl)glycerol 3-phosphate + 1-(5'-Phosphoribosyl)-5-amino-4-imidazolecarboxamide + L-Glutamate (R04558, EC 4.3.2.10). Catalysed by imidazole glycerol-phosphate synthase subunit HisF: hisF (MOJ78_18245); imidazole glycerol-phosphate synthase subunit HisH: hisH (MOJ78_18255).
6. D-erythro-1-(Imidazol-4-yl)glycerol 3-phosphate <=> 3-(Imidazol-4-yl)-2-oxopropyl phosphate. D-erythro-1-(Imidazol-4-yl)glycerol 3-phosphate <=> 3-(Imidazol-4-yl)-2-oxopropyl phosphate + H2O (R03457, EC 4.2.1.19). Catalysed by imidazoleglycerol-phosphate dehydratase: hisB (MOJ78_18260).
7. 3-(Imidazol-4-yl)-2-oxopropyl phosphate <=> L-Histidinol phosphate. L-Histidinol phosphate + 2-Oxoglutarate <=> 3-(Imidazol-4-yl)-2-oxopropyl phosphate + L-Glutamate (R03243, EC 2.6.1.9). Catalysed by histidinol-phosphate aminotransferase: hisC (MOJ78_00105), hisC (MOJ78_12295).
8. L-Histidinol phosphate <=> L-Histidinol. L-Histidinol phosphate + H2O <=> L-Histidinol + Orthophosphate (R03013, EC 3.1.3.15). Catalysed by histidinol-phosphatase (PHP family): MOJ78_12535.
9. L-Histidinol <=> L-Histidinal. L-Histidinol + NAD+ <=> L-Histidinal + NADH + H+ (R03012, EC 1.1.1.23). Catalysed by histidinol dehydrogenase: hisD (MOJ78_18265).
10. L-Histidinal <=> L-Histidine. L-Histidinal + H2O + NAD+ <=> L-Histidine + NADH + H+ (R01163, EC 1.1.1.23). Catalysed by histidinol dehydrogenase: hisD.

Reaction sequence 4 (genes listed for only part of it):
1. 5-Phospho-alpha-D-ribose 1-diphosphate + L-Glutamine <=> 5-Phosphoribosylamine. 5-Phosphoribosylamine + Diphosphate + L-Glutamate <=> L-Glutamine + 5-Phospho-alpha-D-ribose 1-diphosphate + H2O (R01072, EC 2.4.2.14). Catalysed by amidophosphoribosyltransferase: purF (MOJ78_02115).
2. 5-Phosphoribosylamine <=> 5'-Phosphoribosylglycinamide. ATP + 5-Phosphoribosylamine + Glycine <=> ADP + Orthophosphate + 5'-Phosphoribosylglycinamide (R04144, EC 6.3.4.13). Catalysed by phosphoribosylamine---glycine ligase: purD (MOJ78_02135).
3. 5'-Phosphoribosylglycinamide <=> 5'-Phosphoribosyl-N-formylglycinamide. 10-Formyltetrahydrofolate + 5'-Phosphoribosylglycinamide <=> Tetrahydrofolate + 5'-Phosphoribosyl-N-formylglycinamide (R04325, EC 2.1.2.2). Catalysed by phosphoribosylglycinamide formyltransferase 1: purN (MOJ78_02125).
4. 5'-Phosphoribosyl-N-formylglycinamide <=> 2-(Formamido)-N1-(5'-phosphoribosyl)acetamidine. ATP + 5'-Phosphoribosyl-N-formylglycinamide + L-Glutamine + H2O <=> ADP + Orthophosphate + 2-(Formamido)-N1-(5'-phosphoribosyl)acetamidine + L-Glutamate (R04463, EC 6.3.5.3). Catalysed by phosphoribosylformylglycinamidine synthase subunit PurS: purS (MOJ78_02100); phosphoribosylformylglycinamidine synthase subunit PurQ / glutaminase: purQ (MOJ78_02105); phosphoribosylformylglycinamidine synthase subunit PurL: purL (MOJ78_02110).
5. 2-(Formamido)-N1-(5'-phosphoribosyl)acetamidine <=> Aminoimidazole ribotide. ATP + 2-(Formamido)-N1-(5'-phosphoribosyl)acetamidine <=> ADP + Orthophosphate + Aminoimidazole ribotide (R04208, EC 6.3.3.1). Catalysed by phosphoribosylformylglycinamidine cyclo-ligase: purM (MOJ78_02120).
6. Aminoimidazole ribotide <=> 5-Carboxyamino-1-(5-phospho-D-ribosyl)imidazole. ATP + Aminoimidazole ribotide + HCO3- <=> ADP + Orthophosphate + 5-Carboxyamino-1-(5-phospho-D-ribosyl)imidazole (R07404, EC 6.3.4.18). Catalysed by 5-(carboxyamino)imidazole ribonucleotide synthase: purK (MOJ78_02085).
7. 5-Carboxyamino-1-(5-phospho-D-ribosyl)imidazole <=> 1-(5-Phospho-D-ribosyl)-5-amino-4-imidazolecarboxylate (R07405, EC 5.4.99.18). Catalysed by 5-(carboxyamino)imidazole ribonucleotide mutase: purE (MOJ78_02080).
8. 1-(5-Phospho-D-ribosyl)-5-amino-4-imidazolecarboxylate <=> 1-(5'-Phosphoribosyl)-5-amino-4-(N-succinocarboxamide)-imidazole. Reaction R04591.
9. 1-(5'-Phosphoribosyl)-5-amino-4-(N-succinocarboxamide)-imidazole <=> 1-(5'-Phosphoribosyl)-5-amino-4-imidazolecarboxamide. 1-(5'-Phosphoribosyl)-5-amino-4-(N-succinocarboxamide)-imidazole <=> Fumarate + 1-(5'-Phosphoribosyl)-5-amino-4-imidazolecarboxamide (R04559, EC 4.3.2.2). Catalysed by adenylosuccinate lyase: purB (MOJ78_02090).
10. 1-(5'-Phosphoribosyl)-5-amino-4-imidazolecarboxamide <=> 1-(5'-Phosphoribosyl)-5-formamido-4-imidazolecarboxamide. 10-Formyltetrahydrofolate + 1-(5'-Phosphoribosyl)-5-amino-4-imidazolecarboxamide <=> Tetrahydrofolate + 1-(5'-Phosphoribosyl)-5-formamido-4-imidazolecarboxamide (R04560, EC 2.1.2.3). Catalysed by phosphoribosylaminoimidazolecarboxamide formyltransferase / IMP cyclohydrolase: purH (MOJ78_02130).
11. 1-(5'-Phosphoribosyl)-5-formamido-4-imidazolecarboxamide <=> IMP. IMP + H2O <=> 1-(5'-Phosphoribosyl)-5-formamido-4-imidazolecarboxamide (R01127, EC 3.5.4.10). Catalysed by phosphoribosylaminoimidazolecarboxamide formyltransferase / IMP cyclohydrolase: purH.

Reaction sequence 5:
1. GTP <=> 2,5-Diamino-6-(5-phospho-D-ribosylamino)pyrimidin-4(3H)-one. GTP + 4 H2O <=> Formate + 2,5-Diamino-6-(5-phospho-D-ribosylamino)pyrimidin-4(3H)-one + 2 Orthophosphate (R00425, EC 3.5.4.25). Catalysed by GTP cyclohydrolase II: MOJ78_07295; 3,4-dihydroxy 2-butanone 4-phosphate synthase / GTP cyclohydrolase II: MOJ78_12635.
2. 2,5-Diamino-6-(5-phospho-D-ribosylamino)pyrimidin-4(3H)-one <=> 5-Amino-6-(5'-phosphoribosylamino)uracil. 2,5-Diamino-6-(5-phospho-D-ribosylamino)pyrimidin-4(3H)-one + H2O <=> 5-Amino-6-(5'-phosphoribosylamino)uracil + Ammonia (R03459, EC 3.5.4.26). Catalysed by diaminohydroxyphosphoribosylaminopyrimidine deaminase / 5-amino-6-(5-phosphoribosylamino)uracil reductase: ribD (MOJ78_12645).
3. 5-Amino-6-(5'-phosphoribosylamino)uracil <=> 5-Amino-6-(5'-phospho-D-ribitylamino)uracil. 5-Amino-6-(5'-phospho-D-ribitylamino)uracil + NADP+ <=> 5-Amino-6-(5'-phosphoribosylamino)uracil + NADPH + H+ (R03458, EC 1.1.1.193). Catalysed by diaminohydroxyphosphoribosylaminopyrimidine deaminase / 5-amino-6-(5-phosphoribosylamino)uracil reductase: ribD.
4. 5-Amino-6-(5'-phospho-D-ribitylamino)uracil <=> 5-Amino-6-(1-D-ribitylamino)uracil. 5-Amino-6-(5'-phospho-D-ribitylamino)uracil + H2O <=> 5-Amino-6-(1-D-ribitylamino)uracil + Orthophosphate (R07280, EC 3.1.3.104). Catalysed by 5-amino-6-(5-phospho-D-ribitylamino)uracil phosphatase: MOJ78_08370.
5. New starting compound: D-Ribulose 5-phosphate <=> L-3,4-Dihydroxybutan-2-one 4-phosphate. D-Ribulose 5-phosphate <=> L-3,4-Dihydroxybutan-2-one 4-phosphate + Formate (R07281, EC 4.1.99.12). Catalysed by 3,4-dihydroxy 2-butanone 4-phosphate synthase / GTP cyclohydrolase II: MOJ78_12635.
6. 5-Amino-6-(1-D-ribitylamino)uracil + L-3,4-Dihydroxybutan-2-one 4-phosphate <=> 6,7-Dimethyl-8-(D-ribityl)lumazine. 5-Amino-6-(1-D-ribitylamino)uracil + L-3,4-Dihydroxybutan-2-one 4-phosphate <=> 6,7-Dimethyl-8-(D-ribityl)lumazine + 2 H2O + Orthophosphate (R04457, EC 2.5.1.78). Catalysed by 6,7-dimethyl-8-ribityllumazine synthase: ribE (MOJ78_12630).
7. 6,7-Dimethyl-8-(D-ribityl)lumazine <=> Riboflavin. 2 6,7-Dimethyl-8-(D-ribityl)lumazine <=> Riboflavin + 5-Amino-6-(1-D-ribitylamino)uracil (R00066, EC 2.5.1.9). Catalysed by riboflavin synthase: ribE (MOJ78_12640).
8. Riboflavin <=> FMN. ATP + Riboflavin <=> ADP + FMN (R00549, EC 2.7.1.26). Catalysed by riboflavin kinase / FMN adenylyltransferase: ribF (MOJ78_10060).
9. FMN <=> FAD. ATP + FMN <=> Diphosphate + FAD (R00161, EC 2.7.7.2). Catalysed by riboflavin kinase / FMN adenylyltransferase: ribF.

Reaction sequence 6 (genes listed for only part of it):
1. alpha-D-Glucose <=> alpha-D-Glucose 6-phosphate. ATP + alpha-D-Glucose <=> ADP + alpha-D-Glucose 6-phosphate (R01786, EC 2.7.1.2). Catalysed by glucokinase: MOJ78_13600.
2. alpha-D-Glucose 6-phosphate <=> D-Fructose 6-phosphate (R13199, EC 5.3.1.9). Catalysed by glucose-6-phosphate isomerase: MOJ78_16835.
3. D-Fructose 6-phosphate <=> D-Fructose 1,6-bisphosphate. ATP + D-Fructose 6-phosphate <=> ADP + D-Fructose 1,6-bisphosphate (R00756, EC 2.7.1.11). Catalysed by 6-phosphofructokinase 1: pfkA (MOJ78_15195).
4. D-Fructose 1,6-bisphosphate <=> Glycerone phosphate + D-Glyceraldehyde 3-phosphate (R01068, EC 4.1.2.13). Catalysed by fructose-bisphosphate aldolase, class II: fba (MOJ78_19695).
5. Glycerone phosphate <=> D-Glyceraldehyde 3-phosphate. D-Glyceraldehyde 3-phosphate <=> Glycerone phosphate (R01015, EC 5.3.1.1). Catalysed by triosephosphate isomerase (TIM): tpiA (MOJ78_18080).
6. D-Glyceraldehyde 3-phosphate <=> 3-Phospho-D-glyceroyl phosphate. D-Glyceraldehyde 3-phosphate + Orthophosphate + NAD+ <=> 3-Phospho-D-glyceroyl phosphate + NADH + H+ (R01061, EC 1.2.1.12). Catalysed by glyceraldehyde 3-phosphate dehydrogenase (phosphorylating): gap (MOJ78_18090).
7. 3-Phospho-D-glyceroyl phosphate <=> 3-Phospho-D-glycerate. Reaction R01512.
8. 3-Phospho-D-glycerate <=> 2-Phospho-D-glycerate. 2-Phospho-D-glycerate <=> 3-Phospho-D-glycerate (R01518, EC 5.4.2.11, 5.4.2.12). Catalysed by 2,3-bisphosphoglycerate-dependent phosphoglycerate mutase: MOJ78_04830; 2,3-bisphosphoglycerate-independent phosphoglycerate mutase: gpmI (MOJ78_18075).
9. 2-Phospho-D-glycerate <=> Phosphoenolpyruvate. 2-Phospho-D-glycerate <=> Phosphoenolpyruvate + H2O (R00658, EC 4.2.1.11). Catalysed by enolase 1/2/3: eno (MOJ78_18070).
10. Phosphoenolpyruvate <=> Pyruvate. ATP + Pyruvate <=> ADP + Phosphoenolpyruvate (R00200, EC 2.7.1.40). Catalysed by pyruvate kinase: pyk (MOJ78_15190).

Reaction sequence 7 (genes listed for only part of it):
1. L-Aspartate <=> 4-Phospho-L-aspartate. Reaction R00480.
2. 4-Phospho-L-aspartate <=> L-Aspartate 4-semialdehyde. L-Aspartate 4-semialdehyde + Orthophosphate + NADP+ <=> 4-Phospho-L-aspartate + NADPH + H+ (R02291, EC 1.2.1.11). Catalysed by aspartate-semialdehyde dehydrogenase: asd (MOJ78_10100).
3. L-Aspartate 4-semialdehyde <=> (2S,4S)-4-Hydroxy-2,3,4,5-tetrahydrodipicolinate. L-Aspartate 4-semialdehyde + Pyruvate <=> (2S,4S)-4-Hydroxy-2,3,4,5-tetrahydrodipicolinate + H2O (R10147, EC 4.3.3.7). Catalysed by 4-hydroxy-tetrahydrodipicolinate synthase: hpaI (MOJ78_08040), dapA (MOJ78_10110).
4. (2S,4S)-4-Hydroxy-2,3,4,5-tetrahydrodipicolinate <=> 2,3,4,5-Tetrahydrodipicolinate. 2,3,4,5-Tetrahydrodipicolinate + NAD+ + H2O <=> (2S,4S)-4-Hydroxy-2,3,4,5-tetrahydrodipicolinate + NADH + H+ (R04198, EC 1.17.1.8). Catalysed by 4-hydroxy-tetrahydrodipicolinate reductase: dapB (MOJ78_12225). Alternatively: 2,3,4,5-Tetrahydrodipicolinate + NADP+ + H2O <=> (2S,4S)-4-Hydroxy-2,3,4,5-tetrahydrodipicolinate + NADPH + H+ (R04199, EC 1.17.1.8). Catalysed by 4-hydroxy-tetrahydrodipicolinate reductase: dapB.
5. 2,3,4,5-Tetrahydrodipicolinate <=> N-Acetyl-L-2-amino-6-oxopimelate. 2,3,4,5-Tetrahydrodipicolinate + Acetyl-CoA + H2O <=> N-Acetyl-L-2-amino-6-oxopimelate + CoA (R04364, EC 2.3.1.89). Catalysed by tetrahydrodipicolinate N-acetyltransferase: dapD (MOJ78_08910).
6. N-Acetyl-L-2-amino-6-oxopimelate <=> N6-Acetyl-LL-2,6-diaminoheptanedioate. N6-Acetyl-LL-2,6-diaminoheptanedioate + 2-Oxoglutarate <=> N-Acetyl-L-2-amino-6-oxopimelate + L-Glutamate (R04467, EC 2.6.1.-). Catalysed by aminotransferase: MOJ78_10575.
7. N6-Acetyl-LL-2,6-diaminoheptanedioate <=> LL-2,6-Diaminoheptanedioate. Reaction R02733.
8. LL-2,6-Diaminoheptanedioate <=> meso-2,6-Diaminoheptanedioate (R02735, EC 5.1.1.7). Catalysed by diaminopimelate epimerase: dapF (MOJ78_16960).
9. meso-2,6-Diaminoheptanedioate <=> L-Lysine. meso-2,6-Diaminoheptanedioate <=> L-Lysine + CO2 (R00451, EC 4.1.1.20). Catalysed by diaminopimelate decarboxylase: lysA (MOJ78_12655).

Reaction sequence 8:
1. GTP <=> Formamidopyrimidine nucleoside triphosphate. GTP + H2O <=> Formamidopyrimidine nucleoside triphosphate (R00428, EC 3.5.4.16). Catalysed by GTP cyclohydrolase IA: folE (MOJ78_12365).
2. Formamidopyrimidine nucleoside triphosphate <=> 2,5-Diaminopyrimidine nucleoside triphosphate. Formamidopyrimidine nucleoside triphosphate + H2O <=> 2,5-Diaminopyrimidine nucleoside triphosphate + Formate (R05046, EC 3.5.4.16). Catalysed by GTP cyclohydrolase IA: folE.
3. 2,5-Diaminopyrimidine nucleoside triphosphate <=> 2,5-Diamino-6-(5'-triphosphoryl-3',4'-trihydroxy-2'-oxopentyl)-amino-4-oxopyrimidine (R05048, EC 3.5.4.16). Catalysed by GTP cyclohydrolase IA: folE.
4. 2,5-Diamino-6-(5'-triphosphoryl-3',4'-trihydroxy-2'-oxopentyl)-amino-4-oxopyrimidine <=> 7,8-Dihydroneopterin 3'-triphosphate. 7,8-Dihydroneopterin 3'-triphosphate + H2O <=> 2,5-Diamino-6-(5'-triphosphoryl-3',4'-trihydroxy-2'-oxopentyl)-amino-4-oxopyrimidine (R04639, EC 3.5.4.16). Catalysed by GTP cyclohydrolase IA: folE.
5. 7,8-Dihydroneopterin 3'-triphosphate <=> 6-Carboxy-5,6,7,8-tetrahydropterin. 7,8-Dihydroneopterin 3'-triphosphate + H2O <=> 6-Carboxy-5,6,7,8-tetrahydropterin + Acetaldehyde + Triphosphate (R09959, EC 4.1.2.50). Catalysed by 6-pyruvoyltetrahydropterin/6-carboxytetrahydropterin synthase: queD (MOJ78_15525).
6. 6-Carboxy-5,6,7,8-tetrahydropterin <=> 7-Carboxy-7-carbaguanine. 6-Carboxy-5,6,7,8-tetrahydropterin <=> 7-Carboxy-7-carbaguanine + Ammonia (R10002, EC 4.3.99.3). Catalysed by 7-carboxy-7-deazaguanine synthase: MOJ78_15520.
7. 7-Carboxy-7-carbaguanine <=> 7-Cyano-7-carbaguanine. 2 ATP + Ammonia + 7-Carboxy-7-carbaguanine <=> 2 AMP + 2 Diphosphate + 7-Cyano-7-carbaguanine (R09978, EC 6.3.4.20). Catalysed by 7-cyano-7-deazaguanine synthase: queC (MOJ78_15515).
8. 7-Cyano-7-carbaguanine <=> 7-Aminomethyl-7-carbaguanine. 7-Aminomethyl-7-carbaguanine + 2 NADP+ <=> 7-Cyano-7-carbaguanine + 2 NADPH + 2 H+ (R07605, EC 1.7.1.13). Catalysed by 7-cyano-7-deazaguanine reductase: queF (MOJ78_15480).

Reaction sequence 9:
1. Oxaloacetate + Acetyl-CoA <=> Citrate. Citrate + CoA <=> Acetyl-CoA + H2O + Oxaloacetate (R00351, EC 2.3.3.5). Catalysed by 2-methylcitrate synthase: citZ (MOJ78_15170).
2. Citrate <=> Isocitrate. Citrate <=> cis-Aconitate + H2O (R01325, EC 4.2.1.3). Catalysed by aconitate hydratase A / 2-methylisocitrate dehydratase: acnA (MOJ78_10490). Then: Isocitrate <=> cis-Aconitate + H2O (R01900, EC 4.2.1.3). Catalysed by aconitate hydratase A / 2-methylisocitrate dehydratase: acnA. Alternatively: Citrate <=> Isocitrate (R01324, EC 4.2.1.3). Catalysed by aconitate hydratase A / 2-methylisocitrate dehydratase: acnA.
3. Isocitrate <=> 2-Oxoglutarate. Isocitrate + NADP+ <=> Oxalosuccinate + NADPH + H+ (R01899, EC 1.1.1.42). Catalysed by isocitrate dehydrogenase: icd (MOJ78_15165). Then: Oxalosuccinate <=> 2-Oxoglutarate + CO2 (R00268, EC 1.1.1.42). Catalysed by isocitrate dehydrogenase: icd. Alternatively: Isocitrate + NADP+ <=> 2-Oxoglutarate + CO2 + NADPH + H+ (R00267, EC 1.1.1.42). Catalysed by isocitrate dehydrogenase: icd.

Reaction sequence 10 (genes listed for only part of it):
1. Oxaloacetate <=> Phosphoenolpyruvate. ATP + Oxaloacetate <=> ADP + Phosphoenolpyruvate + CO2 (R00341, EC 4.1.1.49). Catalysed by phosphoenolpyruvate carboxykinase (ATP): pckA (MOJ78_15755).
2. Phosphoenolpyruvate <=> 2-Phospho-D-glycerate. Reaction R00658 (eno), as in step 9 of reaction sequence 6.
3. 2-Phospho-D-glycerate <=> 3-Phospho-D-glycerate. Reaction R01518 (MOJ78_04830, gpmI), as in step 8 of reaction sequence 6.
4. 3-Phospho-D-glycerate <=> 3-Phospho-D-glyceroyl phosphate. Reaction R01512.
5. 3-Phospho-D-glyceroyl phosphate <=> D-Glyceraldehyde 3-phosphate. Reaction R01061 (gap), as in step 6 of reaction sequence 6.
6. D-Glyceraldehyde 3-phosphate <=> Glycerone phosphate. Reaction R01015 (tpiA), as in step 5 of reaction sequence 6.
7. Glycerone phosphate + D-Glyceraldehyde 3-phosphate <=> D-Fructose 1,6-bisphosphate. Reaction R01068 (fba), as in step 4 of reaction sequence 6.
8. D-Fructose 1,6-bisphosphate <=> D-Fructose 6-phosphate. D-Fructose 1,6-bisphosphate + H2O <=> D-Fructose 6-phosphate + Orthophosphate (R00762, EC 3.1.3.11). Catalysed by fructose-1,6-bisphosphatase II: glpX (MOJ78_17015), glpX (MOJ78_19680).

Reaction sequence 11 (genes listed for only part of it):
1. D-Glyceraldehyde 3-phosphate + Pyruvate <=> 1-Deoxy-D-xylulose 5-phosphate. Pyruvate + D-Glyceraldehyde 3-phosphate <=> 1-Deoxy-D-xylulose 5-phosphate + CO2 (R05636, EC 2.2.1.7). Catalysed by 1-deoxy-D-xylulose-5-phosphate synthase: dxs (MOJ78_13180).
2. 1-Deoxy-D-xylulose 5-phosphate <=> 2-C-Methyl-D-erythritol 4-phosphate. Reaction R05688.
3. 2-C-Methyl-D-erythritol 4-phosphate <=> 4-(Cytidine 5'-diphospho)-2-C-methyl-D-erythritol. 2-C-Methyl-D-erythritol 4-phosphate + CTP <=> 4-(Cytidine 5'-diphospho)-2-C-methyl-D-erythritol + Diphosphate (R05633, EC 2.7.7.60). Catalysed by 2-C-methyl-D-erythritol 4-phosphate cytidylyltransferase: ispD (MOJ78_00720).
4. 4-(Cytidine 5'-diphospho)-2-C-methyl-D-erythritol <=> 2-Phospho-4-(cytidine 5'-diphospho)-2-C-methyl-D-erythritol. 4-(Cytidine 5'-diphospho)-2-C-methyl-D-erythritol + ATP <=> 2-Phospho-4-(cytidine 5'-diphospho)-2-C-methyl-D-erythritol + ADP (R05634, EC 2.7.1.148). Catalysed by 4-diphosphocytidyl-2-C-methyl-D-erythritol kinase: ispE (MOJ78_00380).
5. 2-Phospho-4-(cytidine 5'-diphospho)-2-C-methyl-D-erythritol <=> 2-C-Methyl-D-erythritol 2,4-cyclodiphosphate. 2-Phospho-4-(cytidine 5'-diphospho)-2-C-methyl-D-erythritol <=> 2-C-Methyl-D-erythritol 2,4-cyclodiphosphate + CMP (R05637, EC 4.6.1.12). Catalysed by 2-C-methyl-D-erythritol 2,4-cyclodiphosphate synthase: ispF (MOJ78_00725).
6. 2-C-Methyl-D-erythritol 2,4-cyclodiphosphate <=> 1-Hydroxy-2-methyl-2-butenyl 4-diphosphate. 2-C-Methyl-D-erythritol 2,4-cyclodiphosphate + 2 Reduced ferredoxin <=> 1-Hydroxy-2-methyl-2-butenyl 4-diphosphate + H2O + 2 Oxidized ferredoxin (R08689, EC 1.17.7.1). Catalysed by (E)-4-hydroxy-3-methylbut-2-enyl-diphosphate synthase: ispG (MOJ78_13785). Alternatively: 1-Hydroxy-2-methyl-2-butenyl 4-diphosphate + H2O + Oxidized flavodoxin <=> 2-C-Methyl-D-erythritol 2,4-cyclodiphosphate + Reduced flavodoxin (R10859, EC 1.17.7.3). Catalysed by (E)-4-hydroxy-3-methylbut-2-enyl-diphosphate synthase: ispG.

This pathway is Metabolic pathways - Alkalihalobacillus sp. AL-G.
KEGG pathway alkg01100
Class: Pathway map
